Biotin metabolism in Corynebacterium glutamicum ATCC 13032
Subsystem of iCW773 (HanhanXioyoge/ECOMAP), a genome-scale metabolic model of Corynebacterium glutamicum ATCC 13032. It holds 3 reactions.

reaction | equation | compartment | EC | gene rule | PMID
BIOTIN_t | ATP [cytosol] + H2O [cytosol] + Biotin [extracellular space] -> H+ [cytosol] + ADP [cytosol] + Phosphate [cytosol] + Biotin [cytosol] | several | - | - | -
BTNAMP | ATP + H+ + Biotin -> Diphosphate + Biotinyl-5-AMP | cytosol | - | - | -
BAMPN | Biotinyl-5-AMP [cytosol] + Apo-[carboxylase] [cytosol] <-> AMP [cytosol] + Holo-[carboxylase] [default] + H+ [cytosol] | several | - | - | -